One subsystem of Mada106 (Talon-Jost/SynCom), a genome-scale metabolic model of an organism or community that the file does not name: 20 reactions and 5 genes.

reaction | equation | compartment | EC | gene rule | PMID
2-phospho-D-glycerate hydro-lyase (phosphoenolpyruvate-forming) | 2-Phospho-D-glycerate ⇌ H2O + Phosphoenolpyruvate | cytosol | 4.2.1.11 | gnl_DSMZ_unitig_0_quiver_consensus_2516862_2515591 | -
ATP:pyruvate 2-O-phosphotransferase | H+ + ADP + Phosphoenolpyruvate → Pyruvate + ATP | cytosol | 2.7.1.40 | gnl_DSMZ_unitig_0_quiver_consensus_1746098_1744692 | -
GTP:pyruvate 2-O-phosphotransferase | H+ + Phosphoenolpyruvate + GDP → Pyruvate + GTP | cytosol | 2.7.1.40 | gnl_DSMZ_unitig_0_quiver_consensus_1746098_1744692 | -
CTP:pyruvate 2-O-phosphotransferase | H+ + Phosphoenolpyruvate + CDP → Pyruvate + CTP | cytosol | 2.7.1.40 | gnl_DSMZ_unitig_0_quiver_consensus_1746098_1744692 | -
UTP:pyruvate 2-O-phosphotransferase | H+ + UDP + Phosphoenolpyruvate → Pyruvate + UTP | cytosol | 2.7.1.40 | gnl_DSMZ_unitig_0_quiver_consensus_1746098_1744692 | -
ITP:pyruvate 2-O-phosphotransferase | H+ + Phosphoenolpyruvate + IDP → Pyruvate + ITP | cytosol | 2.7.1.40 | gnl_DSMZ_unitig_0_quiver_consensus_1746098_1744692 | -
dATP:pyruvate 2-O-phosphotransferase | H+ + Phosphoenolpyruvate + dADP → Pyruvate + dATP | cytosol | 2.7.1.40 | gnl_DSMZ_unitig_0_quiver_consensus_1746098_1744692 | -
dGTP:pyruvate 2-O-phosphotransferase | H+ + Phosphoenolpyruvate + dGDP → Pyruvate + dGTP | cytosol | 2.7.1.40 | gnl_DSMZ_unitig_0_quiver_consensus_1746098_1744692 | -
NTP:pyruvate O2-phosphotransferase | H+ + Phosphoenolpyruvate + NDP → Pyruvate + NTP | cytosol | 2.7.1.40 | gnl_DSMZ_unitig_0_quiver_consensus_1746098_1744692 | -
D-glucose-6-phosphate aldose-ketose-isomerase | D-glucose-6-phosphate ⇌ D-fructose-6-phosphate | cytosol | 5.3.1.9 | - | -
beta-D-Glucose 6-phosphate ketol-isomerase | beta-D-Glucose 6-phosphate ⇌ D-fructose-6-phosphate | cytosol | 5.3.1.9 | - | -
D-fructose-1,6-bisphosphate D-glyceraldehyde-3-phosphate-lyase (glycerone-phosphate-forming) | D-fructose-1,6-bisphosphate ⇌ Glycerone-phosphate + Glyceraldehyde3-phosphate | cytosol | 4.1.2.13, 4.1.2.7 | gnl_DSMZ_unitig_0_quiver_consensus_197993_198970 | -
D-glyceraldehyde-3-phosphate aldose-ketose-isomerase | Glyceraldehyde3-phosphate ⇌ Glycerone-phosphate | cytosol | 5.3.1.1 | gnl_DSMZ_unitig_0_quiver_consensus_1682706_1681930 | -
Sedoheptulose 1,7-bisphosphate D-glyceraldehyde-3-phosphate-lyase | Sedoheptulose 1,7-bisphosphate ⇌ Glycerone-phosphate + D-Erythrose4-phosphate | cytosol | 4.1.2.13, 4.1.2.7 | gnl_DSMZ_unitig_0_quiver_consensus_197993_198970 | -
D-Fructose 1-phosphate D-glyceraldehyde-3-phosphate-lyase | D-fructose-1-phosphate ⇌ Glycerone-phosphate + D-Glyceraldehyde | cytosol | 4.1.2.13, 4.1.2.7 | gnl_DSMZ_unitig_0_quiver_consensus_197993_198970 | -
beta-D-fructose-1,6-bisphosphate D-glyceraldehyde-3-phosphate-lyase (glycerone-phosphate-forming) | 1,6-di-O-phosphonato-beta-D-fructofuranose ⇌ Glycerone-phosphate + Glyceraldehyde3-phosphate | cytosol | 4.1.2.13, 4.1.2.7 | gnl_DSMZ_unitig_0_quiver_consensus_197993_198970 | -
2-Phospho-D-glycerate 2,3-phosphomutase | 2-Phospho-D-glycerate ⇌ 3-Phosphoglycerate | cytosol | 5.4.2.11, 3.1.3.13 | gnl_DSMZ_unitig_0_quiver_consensus_281732_282454 | -
alpha-D-Glucose 6-phosphate ketol-isomerase | D-glucose-6-phosphate ⇌ beta-D-Glucose 6-phosphate | cytosol | 5.3.1.9 | - | -
3-Phospho-D-erythronate hydro-lyase | 3-Phospho-D-erythronate ⇌ H2O + Phosphoenol-4-deoxy-3-tetrulosonate | cytosol | 4.2.1.11 | gnl_DSMZ_unitig_0_quiver_consensus_2516862_2515591 | -
alpha-D-Glucose 6-phosphate ketol-isomerase | 6-O-phosphonato-alpha-D-glucopyranose ⇌ 6-O-phosphonato-beta-D-fructofuranose | cytosol | 5.3.1.9 | - | -

Genes: gnl_DSMZ_unitig_0_quiver_consensus_1746098_1744692, gnl_DSMZ_unitig_0_quiver_consensus_2516862_2515591, gnl_DSMZ_unitig_0_quiver_consensus_1682706_1681930, gnl_DSMZ_unitig_0_quiver_consensus_197993_198970, gnl_DSMZ_unitig_0_quiver_consensus_281732_282454

Subsystem: glycolysis V (Pyrococcus)